iND750 (opencobra/m_model_collection): genome-scale metabolic model of Saccharomyces cerevisiae S288C
File iND750.xml in the GitHub repository opencobra/m_model_collection.

The model has 1266 reactions, 1061 metabolites and 750 genes. Metabolites by compartment: cytosol 577, mitochondria 216, extraorganism 116, peroxisome 78, nucleus 34, GolgiApparatus 16, endoplasmicReticulum 14, vacuole 10.
The model file names no subsystems; reactions are grouped by the subsystem or pathway that their identifiers have in BiGG, VMH, KEGG or MetaCyc, so a group may be only a fragment of its pathway.

Subsystems (reactions, genes):
- Exchange and demand reactions: 116, 0
- Transport, Mitochondrial: 99, 15
- Transport, extracellular: 89, 76
- Nucleotide Salvage Pathway: 86, 31
- Cofactor and Prosthetic Group Biosynthesis: 54, 39
- Transport, Peroxisomal: 38, 4
- Reactions with no subsystem: 38, 31
- Sphingolipid metabolism: 33, 14
- tRNA charging: 33, 35
- Arginine and proline metabolism: 32, 23
- Alternate Carbon Metabolism: 31, 34
- Phospholipid Biosynthesis: 29, 22
- Fatty Acid Degradation: 26, 5
- Fatty acid biosynthesis: 25, 11
- Transport: 25, 24
- Purine and Pyrimidine Biosynthesis: 25, 28
- Tyrosine, Tryptophan, and Phenylalanine Metabolism: 25, 21
- Transport, Nuclear: 23, 0
- Fatty Acid Metabolism: 22, 13
- Valine, leucine, and isoleucine metabolism: 19, 12
- Folate Metabolism: 19, 17
- Citric Acid Cycle: 17, 25
- Glycolysis / Gluconeogenesis: 17, 30
- Pyruvate metabolism: 16, 23
- Methionine Metabolism: 16, 15
- Sterol Metabolism: 14, 10
- Threonine and Lysine Metabolism: 12, 10
- Oxidative Phosphorylation: 12, 68
- Pentose phosphate pathway: 12, 17
- Histidine metabolism: 11, 13
- Glutamate metabolism: 11, 13
- Tryptophan metabolism: 10, 6
- Transport, Endoplasmic Reticular: 10, 0
- Galactose metabolism: 10, 7
- NAD Biosynthesis: 10, 9
- Thiamine metabolism: 9, 2
- Alanine and Aspartate Metabolism: 9, 10
- Quinone Biosynthesis: 9, 15
- Other Amino Acid Metabolism: 7, 8
- Pantothenate and CoA biosynthesis: 7, 3
- Glycine, serine and threonine metabolism: 7, 6
- Transport, Vacuolar: 7, 0
- Glycoprotein Metabolism: 7, 16
- Sterol Biosynthesis: 7, 5
- Glycine and Serine Metabolism: 7, 12
- Tyrosine metabolism: 6, 2
- Cysteine Metabolism: 6, 7
- Fatty acid elongation: 6, 4
- Fructose and mannose metabolism: 6, 7
- Urea cycle/amino group metabolism: 5, 5
- Riboflavin metabolism: 5, 4
- Nucleotides: 5, 5
- Glycerolipid metabolism: 5, 5
- Glycerophospholipid metabolism: 5, 5
- Anaplerotic Reactions: 5, 6
- Heme Biosynthesis: 4, 2
- Transport, Golgi Apparatus: 4, 0
- Fatty acid activation: 4, 3
- Cholesterol metabolism: 4, 3
- Starch and sucrose metabolism: 3, 10
- Purine metabolism: 3, 3
- Nitrogen metabolism: 3, 3
- Fatty acid oxidation: 3, 2
- Cell Envelope Biosynthesis: 3, 5
- Aminosugars metabolism: 2, 2
- Membrane Lipid Metabolism: 2, 2
- Arabinose Metabolism: 2, 1
- Pentose and glucuronate interconversions: 2, 2
- Proline Metabolism: 2, 1
- Purine synthesis: 2, 2
- Methylglyoxal Metabolism: 2, 2
- NAD Metabolism: 2, 1
- Vitamin B6 metabolism: 2, 1
- Lysine metabolism: 1, 0
- IMP Biosynthesis: 1, 1
- Asparagine metabolism: 1, 4
- Glycine, serine, alanine, and threonine metabolism: 1, 1
- Biomass and maintenance functions: 1, 0
- Steroid biosynthesis: 1, 1
- ROS Detoxification: 1, 1
- Nucleotide Metabolism: 1, 2
- Pyrimidine metabolism: 1, 1
- Methane metabolism: 1, 3
- GlycolysisGluconeogenesis: 1, 1
- Glutathione metabolism: 1, 3
- Butanoate metabolism: 1, 0
- --: 1, 0
- C5-Branched dibasic acid metabolism: 1, 2
- Inositol phosphate metabolism: 1, 1
- Nicotinate and nicotinamide metabolism: 1, 1
- TCA cycle: 1, 2
- Pyridoxine Metabolism: 1, 1
- D-Alanine metabolism: 1, 0
- Methionine and cysteine metabolism: 1, 0
- Xylose Metabolism: 1, 1

Biomass reaction biomass_SC4_bal: 0.2975 L-Aspartate + 0.046 GMP + 0.1647 L-Proline + 0.0447 CMP + 0.2646 L-Valine + 59.276 ATP + 0.1054 L-Glutamine + 0.1017 L-Asparagine + 0.2862 L-Lysine + 0.0024 dCMP + 0.5185 Glycogen + 0.4588 L-Alanine + 0.0599 UMP + 0.0507 L-Methionine + 0.1339 L-Phenylalanine + 0.1914 L-Threonine + 59.276 H2O + 0.02 Sulfate + 0.0036 dAMP + 0.3018 L-Glutamate + 0.8079 Mannan + 6e-06 Phosphatidate, yeast-specific + 0.2964 L-Leucine + 0.0024 dGMP + 0.0015 zymosterol + 6.6e-05 triglyceride, yeast-specific + 4.5e-05 phosphatidylethanolamine, yeast-specific + 0.0663 L-Histidine + 0.0036 dTMP + 0.0007 Ergosterol + 0.0066 L-Cysteine + 0.046 AMP + 0.1854 L-Serine + 0.0234 Trehalose + 5.3e-05 phosphatidyl-1D-myo-inositol, yeast-specific + 1.1348 1,3-beta-D-Glucan + 6e-05 Phosphatidylcholine, yeast-specific + 0.1607 L-Arginine + 0.0284 L-Tryptophan + 0.1927 L-Isoleucine + 0.2904 Glycine + 0.102 L-Tyrosine + 1.7e-05 phosphatidylserine, yeast-specific => 59.305 Phosphate + 58.7162 H+ + 59.276 ADP